Phosphatidylcholine Biosynthesis PC(18:2(9Z,12Z)/20:3(8Z,11Z,14Z)) (SMP0080642, PW081658)

Organism: Bos taurus
Category: Metabolite Pathway / Metabolic
Propagated by homology from SMP0014463

Description:
Phosphatidylcholines (PC) are a class of phospholipids that incorporate a phosphocholine headgroup into a diacylglycerol backbone. They are the most abundant phospholipid in eukaryotic cell membranes and has both structural and signalling roles. In eukaryotes, there exist two phosphatidylcholine biosynthesis pathways: the Kennedy pathway and the methylation pathway. The Kennedy pathway begins with the direct phosphorylation of free choline into phosphocholine followed by conversion into CDP-choline and subsequently phosphatidylcholine. It is the major synthesis route in animals. The methylation pathway involves the 3 successive methylations of phosphatidylethanolamine to form phosphatidylcholine. The first reaction of the Kennedy pathway involves the cytosol-localized enzyme choline/ethanolamine kinase catalyzing the conversion of choline into phosphocholine. Second, choline-phosphate cytidylyltransferase, localized to the endoplasmic reticulum membrane, catalyzes the conversion of phosphocholine to CDP-choline. Last, choline/ethanolaminephosphotransferase catalyzes phosphatidylcholine biosynthesis from CDP-choline. It requires either magnesium or manganese ions as cofactors. A parallel Kennedy pathway forms phosphatidylethanolamine from ethanolamine - the only difference being a different enzyme, ethanolamine-phosphate cytidylyltransferase, catalyzing the second step. Phosphatidylethanolamine is also synthesized from phosphatidylserine in the mitochondrial membrane by phosphatidylserine decarboxylase. Phosphatidylethanolamine funnels into the methylation pathway in which phosphatidylethanolamine N-methyltransferase (PEMT) then catalyzes three sequential N-methylation steps to convert phosphatidylethanolamine to phosphatidylcholine. PEMT uses S-adenosyl-L-methionine as a methyl donor.

Reactions and transport:
1. PS(18:2(9Z,12Z)/20:3(8Z,11Z,14Z)) => PE(18:2(9Z,12Z)/20:3(8Z,11Z,14Z)) + Carbon dioxide; catalyst: Phosphatidylserine decarboxylase proenzyme, mitochondrial (PISD)
2. Transport: PE(18:2(9Z,12Z)/20:3(8Z,11Z,14Z)) [Endoplasmic Reticulum Membrane] => PE(18:2(9Z,12Z)/20:3(8Z,11Z,14Z)) [Mitochondrial membrane]
3. Transport: PE(18:2(9Z,12Z)/20:3(8Z,11Z,14Z)) [Mitochondrial Inner Membrane] => PE(18:2(9Z,12Z)/20:3(8Z,11Z,14Z)) [Mitochondrial membrane]
4. PE(18:2(9Z,12Z)/20:3(8Z,11Z,14Z)) + S-Adenosylmethionine => S-Adenosylhomocysteine + PE-NMe(18:2(9Z,12Z)/20:3(8Z,11Z,14Z)); catalyst: Phosphatidylethanolamine N-methyltransferase (PEMT)
5. PE-NMe(18:2(9Z,12Z)/20:3(8Z,11Z,14Z)) + S-Adenosylmethionine => PE-NMe2(18:2(9Z,12Z)/20:3(8Z,11Z,14Z)) + S-Adenosylhomocysteine; catalyst: Phosphatidylethanolamine N-methyltransferase (PEMT); EC 2.1.1.71
6. PE-NMe2(18:2(9Z,12Z)/20:3(8Z,11Z,14Z)) + S-Adenosylmethionine => S-Adenosylhomocysteine + PC(18:2(9Z,12Z)/20:3(8Z,11Z,14Z)); catalyst: Phosphatidylethanolamine N-methyltransferase (PEMT); EC 2.1.1.71
7. Transport: PC(18:2(9Z,12Z)/20:3(8Z,11Z,14Z)) [Endoplasmic Reticulum Membrane] => PC(18:2(9Z,12Z)/20:3(8Z,11Z,14Z)) [Mitochondrial membrane]
8. Ethanolamine + Adenosine triphosphate => Adenosine diphosphate + Hydrogen Ion + O-Phosphoethanolamine; catalyst: Choline kinase alpha (CHKA); EC 2.7.1.82
9. Cytidine triphosphate + O-Phosphoethanolamine => CDP-Ethanolamine + Pyrophosphate; catalyst: Ethanolamine-phosphate cytidylyltransferase (PCYT2); EC 2.7.7.14
10. CDP-Ethanolamine + DG(18:2(9Z,12Z)/20:3(8Z,11Z,14Z)/0:0) => Cytidine monophosphate + PE(18:2(9Z,12Z)/20:3(8Z,11Z,14Z)); catalyst: Ethanolaminephosphotransferase 1 (SELENOI)
11. Choline + Adenosine triphosphate => Adenosine diphosphate + Phosphorylcholine; catalyst: Choline kinase alpha (CHKA)
12. Cytidine triphosphate + Phosphorylcholine => CDP-Choline + Pyrophosphate; catalyst: Ethanolamine-phosphate cytidylyltransferase (PCYT2); EC 2.7.7.15
13. DG(18:2(9Z,12Z)/20:3(8Z,11Z,14Z)/0:0) + CDP-Choline => Cytidine monophosphate + Hydrogen Ion + PC(18:2(9Z,12Z)/20:3(8Z,11Z,14Z)); catalyst: Ethanolaminephosphotransferase 1 (SELENOI)

Proteins:
Phosphatidylethanolamine N-methyltransferase (PEMT, Q7YRH6); Phosphatidylserine decarboxylase proenzyme, mitochondrial (PISD, Q58DH2); Ethanolamine-phosphate cytidylyltransferase (PCYT2, Q5EA75); Choline kinase alpha (CHKA, F1MI39); Ethanolaminephosphotransferase 1 (SELENOI, Q17QM4)

Metabolites:
Adenosine diphosphate; Adenosine triphosphate; CDP-Choline; CDP-Ethanolamine; Carbon dioxide; Choline; Cytidine monophosphate; Cytidine triphosphate; DG(18:2(9Z,12Z)/20:3(8Z,11Z,14Z)/0:0); Ethanolamine; Hydrogen Ion; O-Phosphoethanolamine; PC(18:2(9Z,12Z)/20:3(8Z,11Z,14Z)); PE(18:2(9Z,12Z)/20:3(8Z,11Z,14Z)); PE-NMe(18:2(9Z,12Z)/20:3(8Z,11Z,14Z)); PE-NMe2(18:2(9Z,12Z)/20:3(8Z,11Z,14Z)); PS(18:2(9Z,12Z)/20:3(8Z,11Z,14Z)); Phosphorylcholine; Pyrophosphate; S-Adenosylhomocysteine; S-Adenosylmethionine

References:
PMID 16305752, PMID 19393038, PMID 6859873